Pathway: D-Amino acid metabolism - Enterobacter hormaechei subsp. xiangfangensis 34399
KEGG pathway eclx00470
Organism: Enterobacter hormaechei subsp. xiangfangensis 34399 (Prokaryotes > Bacteria > Enterobacteria > Enterobacter)
The steps and any description are KEGG's general ones. This genome's genes are matched to them by orthology.
Class: Metabolism > Metabolism of other amino acids

## Reactions
- L-Arginine <=> D-Arginine (R00567, EC 5.1.1.10). Catalysed by amino-acid racemase: LI66_18225.
- L-Alanine <=> D-Alanine (R00401, EC 5.1.1.1). Catalysed by alanine racemase: alr (LI66_01580), LI66_12955.
- D-Alanine => D-Alanyl-D-alanine. ATP + 2 D-Alanine <=> ADP + Orthophosphate + D-Alanyl-D-alanine (R01150, EC 6.3.2.4). Catalysed by D-alanine-D-alanine ligase: ddl (LI66_03690), LI66_04580.
- L-Glutamine <=> D-Glutamine (R00579, EC 5.1.1.10). Catalysed by amino-acid racemase: LI66_18225.
- D-Glutamine => D-Glutamate. D-Glutamine + H2O <=> D-Glutamate + Ammonia (R01579, EC 3.5.1.2). Catalysed by glutaminase: LI66_10745.
- D-Glutamate => UDP-N-acetylmuramoyl-L-alanyl-D-glutamate. ATP + UDP-N-acetylmuramoyl-L-alanine + D-Glutamate <=> ADP + Orthophosphate + UDP-N-acetylmuramoyl-L-alanyl-D-glutamate (R02783, EC 6.3.2.9). Catalysed by UDP-N-acetylmuramoylalanine--D-glutamate ligase: murD (LI66_03670).
- N-Acetyl-D-glutamate <=> N-Acetyl-L-glutamate (R13097, EC 5.1.1.25). Catalysed by L-Ala-D/L-Glu epimerase / N-acetyl-D-glutamate racemase: LI66_11970.
- L-Glutamate <=> D-Glutamate (R00260, EC 5.1.1.3). Catalysed by glutamate racemase: LI66_22115.
- L-Serine <=> D-Serine (R00589, EC 5.1.1.10). Catalysed by amino-acid racemase: LI66_18225.
- D-Serine <=> Pyruvate. D-Serine <=> Pyruvate + Ammonia (R00221, EC 4.3.1.18). Catalysed by D-serine dehydratase: LI66_00115.
- L-Ornithine <=> D-Ornithine (R00672, EC 5.1.1.10). Catalysed by amino-acid racemase: LI66_18225.
- D-Phenylalanine => Phenylpyruvate. D-Phenylalanine + H2O + Quinone <=> Phenylpyruvate + Ammonia + Hydroquinone (R01374, EC 1.4.5.1). Catalysed by D-amino-acid dehydrogenase: LI66_12960.
- L-Cysteine <=> D-Cysteine (R00903, EC 5.1.1.10). Catalysed by amino-acid racemase: LI66_18225.
- D-Cysteine => Pyruvate. D-Cysteine + H2O <=> Hydrogen sulfide + Ammonia + Pyruvate (R01874, EC 4.4.1.15). Catalysed by D-cysteine desulfhydrase: LI66_14010.
- LL-2,6-Diaminoheptanedioate <=> meso-2,6-Diaminoheptanedioate (R02735, EC 5.1.1.7). Catalysed by diaminopimelate epimerase: dapF (LI66_00940).
- meso-2,6-Diaminoheptanedioate => L-Lysine. meso-2,6-Diaminoheptanedioate <=> L-Lysine + CO2 (R00451, EC 4.1.1.20). Catalysed by diaminopimelate decarboxylase: LI66_18215.
- L-Lysine <=> D-Lysine (R00460, EC 5.1.1.10). Catalysed by amino-acid racemase: LI66_18225.
